Pathway: Polyketide sugar unit biosynthesis - Pseudomonas aeruginosa B136-33
KEGG pathway psg00523
Organism: Pseudomonas aeruginosa B136-33 (Prokaryotes > Bacteria > other Gammaproteobacteria > Pseudomonas)
Genes are placed on KEGG's reference pathway by orthology. The organism may not use every step.
Class: Metabolism > Metabolism of terpenoids and polyketides

## dTDP-L-Rha biosynthesis, Glc-1P => dTDP-L-Rha (module M00793, complete in this genome)
Step 1: D-Glucose 1-phosphate => dTDP-glucose. dTTP + D-Glucose 1-phosphate <=> Diphosphate + dTDP-glucose (R02328, EC 2.7.7.24). Catalysed by glucose-1-phosphate thymidylyltransferase: G655_27175.
Step 2: dTDP-glucose => dTDP-4-oxo-6-deoxy-D-glucose. dTDP-glucose <=> dTDP-4-oxo-6-deoxy-D-glucose + H2O (R06513, EC 4.2.1.46). Catalysed by dTDP-glucose 4,6-dehydratase: G655_27165.
Step 3: dTDP-4-oxo-6-deoxy-D-glucose <=> dTDP-4-dehydro-beta-L-rhamnose (R06514, EC 5.1.3.13). Catalysed by dTDP-4-dehydrorhamnose 3,5-epimerase: G655_27180.
Step 4: dTDP-4-dehydro-beta-L-rhamnose => dTDP-L-rhamnose. dTDP-L-rhamnose + NADP+ <=> dTDP-4-dehydro-beta-L-rhamnose + NADPH + H+ (R02777, EC 1.1.1.133). Catalysed by dTDP-4-dehydrorhamnose reductase: G655_04335, G655_27170.

## Modules complete in this genome
dTDP-L-Rha biosynthesis, Glc-1P => dTDP-L-Rha (M00793)
